One subsystem of tarmodel (hongzhonglu/AlphaGEM), a genome-scale metabolic model of an organism or community that the file does not name: 13 reactions and 13 genes.

1. ATP phosphoribosyltransferase, EC 2.4.2.17
   ATP + PRPP => 5-phosphoribosyl-ATP + diphosphate  (cytosol)
   Genes: P46586
   KEGG R01071; MetaNetX MNXR96132

2. phosphoribosyl-ATP pyrophosphatase, EC 1.1.1.23, 3.5.4.19, 3.6.1.31
   5-phosphoribosyl-ATP + H2O => 1-(5-phosphoribosyl)-5'-AMP + diphosphate + H+  (cytosol)
   Genes: A0A1D8PKY7
   KEGG R04035; MetaNetX MNXR103155

3. phosphoribosyl-AMP cyclohydrolase, EC 1.1.1.23, 3.5.4.19, 3.6.1.31
   1-(5-phosphoribosyl)-5'-AMP + H2O => 1-(5-phospho-D-ribosyl)-5-[(5-phospho-D-ribosylamino)methylideneamino]imidazole-4-carboxamide  (cytosol)
   Genes: A0A1D8PKY7
   Evidence: PMID 7049842
   KEGG R04037; MetaNetX MNXR103154

4. 1-(5-phosphoribosyl)-5-[(5-phosphoribosylamino)methylideneamino)imidazole-4-carboxamide isomerase, EC 5.3.1.16
   1-(5-phospho-D-ribosyl)-5-[(5-phospho-D-ribosylamino)methylideneamino]imidazole-4-carboxamide => 5-[(5-phospho-1-deoxy-D-ribulos-1-ylamino)methylideneamino]-1-(5-phospho-D-ribosyl)imidazole-4-carboxamide  (cytosol)
   Genes: A0A1D8PMD0
   KEGG R04640; MetaNetX MNXR103169

5. Imidazole-glycerol-3-phosphate synthase, EC 2.4.2.-, 4.1.3.-
   5-[(5-phospho-1-deoxy-D-ribulos-1-ylamino)methylideneamino]-1-(5-phospho-D-ribosyl)imidazole-4-carboxamide + L-glutamine => AICAR + D-erythro-1-(imidazol-4-yl)glycerol 3-phosphate + H+ + L-glutamate  (cytosol)
   Genes: A0A1D8PFC8 or A0A1D8PRE9
   KEGG R04558; MetaNetX MNXR100811

6. imidazoleglycerol-phosphate dehydratase, EC 4.2.1.19
   D-erythro-1-(imidazol-4-yl)glycerol 3-phosphate => 3-(imidazol-4-yl)-2-oxopropyl dihydrogen phosphate + H2O  (cytosol)
   Genes: Q59LL5
   KEGG R03457; MetaNetX MNXR100813

7. histidinol-phosphate transaminase, EC 2.6.1.9
   3-(imidazol-4-yl)-2-oxopropyl dihydrogen phosphate + L-glutamate => 2-oxoglutarate + L-histidinol phosphate  (cytosol)
   Genes: A0A1D8PCX5 or A0A1D8PL37
   KEGG R03243; MetaNetX MNXR95852

8. histidinol-phosphatase, EC 3.1.3.15
   H2O + L-histidinol phosphate => L-histidinol + phosphate  (cytosol)
   Genes: Q59R21
   KEGG R03013; MetaNetX MNXR100642

9. histidinol dehydrogenase, EC 1.1.1.23, 3.5.4.19, 3.6.1.31
   H2O + L-histidinol + 2 NAD => 3 H+ + L-histidine + 2 NADH  (cytosol)
   Genes: A0A1D8PKY7
   KEGG R01158; MetaNetX MNXR100587

10. hnRNP arginine N-methyltransferase, EC 2.1.1.-
   L-histidine + S-adenosyl-L-methionine => H+ + N(pros)-methyl-L-histidine + S-adenosyl-L-homocysteine  (cytosol)
   Genes: Q5A943
   Evidence: PMID 8647869
   KEGG R01159; MetaNetX MNXR141861
   Note: MetaNetX ID curated (PR #220)

11. S-adenosyl-L-methionine:carnosine N-methyltransferase, EC 2.1.1.22
   S-adenosyl-L-methionine + carnosine <=> H+ + S-adenosyl-L-homocysteine + anserine  (cytosol)
   Genes: Q59X87
   KEGG R02144; MetaNetX MNXR107333
   Note: added after new annotation (PR #142)

12. raffinose invertase
   H2O + raffinose => D-fructose + melibiose  (extracellular space)
   Evidence: PMID 4967422
   KEGG R02410; MetaNetX MNXR103420
   Note: model.S(612,2007) curated (PR #222)

13. Imidazole acetaldehyde:NAD+ oxidoreductase, EC 1.2.1.3
   H2O + NAD + Imidazole-4-acetaldehyde <=> 2 H+ + NADH + Imidazole-4-acetate  (cytosol)
   Genes: Q5AH20 or A0A1D8PC76
   KEGG R04065; MetaNetX MNXR95745
   Note: added after new annotation (PR #142) | model.S(601,3660) curated (PR #222)

Genes: A0A1D8PMD0, P46586, A0A1D8PKY7, Q59R21, A0A1D8PCX5, A0A1D8PL37, Q5A943, A0A1D8PFC8, A0A1D8PRE9, Q59LL5, Q5AH20, A0A1D8PC76, Q59X87

Subsystem: Histidine metabolism